One subsystem of AGORA2 Staphylococcus aureus M0944, a genome-scale metabolic model of Staphylococcus aureus M0944, version 2.01: 24 reactions and 18 genes.

1. 4-amino-4-deoxychorismate synthase, EC 2.6.1.85
   chorismate + L-glutamine -> 4-amino-4-deoxychorismate + L-glutamate  (cytosol)
   Genes: 1158703.3.594_21.peg or 1158703.3.595_22.peg

2. 4-aminobenzoate synthase, EC 4.1.3.38
   4-amino-4-deoxychorismate -> 4-Aminobenzoate + proton + Pyruvate  (cytosol)
   Genes: 1158703.3.595_22.peg or 1158703.3.596.peg

3. dihydropteroate synthase, EC 2.5.1.15
   2-Amino-4-hydroxy-6-hydroxymethyl-7,8-dihydropteridine + 4-Aminobenzoate -> Dihydropteroate + Water  (cytosol)
   Genes: U3S_RS05155

4. dihydrofolate synthase, EC 6.3.2.12
   ATP + Dihydropteroate + L-glutamate -> ADP + 7,8-Dihydrofolate + proton + hydrogenphosphate  (cytosol)
   Genes: 1158703.3.1518_11_19.peg

5. dihydrofolate reductase, EC 1.5.1.3
   7,8-Dihydrofolate + Nicotinamide adenine dinucleotide phosphate <-> Folate + Nicotinamide adenine dinucleotide phosphate - reduced  (cytosol)
   Genes: U3S_RS09510

6. Dihydrofolate Reductase, EC 1.5.1.3
   7,8-Dihydrofolate + proton + Nicotinamide adenine dinucleotide phosphate - reduced <-> Nicotinamide adenine dinucleotide phosphate + 5,6,7,8-Tetrahydrofolate  (cytosol)
   Genes: 1158703.3.1216_12.peg

7. TetrahydrofolateL-glutamate gamma-ligase (ADP-forming), EC 6.3.2.17
   ATP + L-glutamate + 5,6,7,8-Tetrahydrofolate -> ADP + proton + hydrogenphosphate + Tetrahydrofolyl-[Glu](2)  (cytosol)
   Genes: 1158703.3.1518_11_19.peg

8. Formate-Tetrahydrofolate Ligase, EC 6.3.2.17
   ATP + Formate + 5,6,7,8-Tetrahydrofolate -> 10-Formyltetrahydrofolate + ADP + hydrogenphosphate  (cytosol)
   Genes: U3S_RS11460

9. Folylpolyglutamate Synthetase (10Fthf), EC 6.3.2.17
   10-Formyltetrahydrofolate + ATP + 4 L-glutamate -> 10-formyltetrahydrofolate-[Glu](5) + ADP + 3 Water + proton + hydrogenphosphate  (cytosol)
   Genes: U3S_RS11075 and U3S_RS11075

10. Methenyltetrahydrofolate Cyclohydrolase, EC 3.5.4.9
   Water + 5,10-Methenyltetrahydrofolate <-> 10-Formyltetrahydrofolate + proton  (cytosol)
   Genes: U3S_RS11460 or (U3S_RS07565 and U3S_RS07565)

11. dihydropteroate synthase, EC 2.5.1.15
   2-Amino-4-hydroxy-6-hydroxymethyl-7,8-dihydropteridine diphosphate + 4-Aminobenzoate -> Dihydropteroate + Diphosphate  (cytosol)
   Genes: 1158703.3.394.peg

12. alkaline phosphatase (Dihydroneopterin), EC 3.1.3.1
   7,8-dihydroneopterin 3-triphosphate(4-) + 3 Water -> Dihydroneopterin + 2 proton + 3 hydrogenphosphate  (cytosol)
   Genes: U3S_RS16670

13. dihydroneopterin aldolase, EC 4.1.2.25
   Dihydroneopterin -> 2-Amino-4-hydroxy-6-hydroxymethyl-7,8-dihydropteridine + glycolaldehyde  (cytosol)
   Genes: 1158703.3.395_7.peg

14. 2-amino-4-hydroxy-6-hydroxymethyldihydropteridine diphosphokinase, EC 2.7.6.3
   2-Amino-4-hydroxy-6-hydroxymethyl-7,8-dihydropteridine + ATP -> 2-Amino-4-hydroxy-6-hydroxymethyl-7,8-dihydropteridine diphosphate + AMP + proton  (cytosol)
   Genes: 1158703.3.396.peg

15. Meso-diaminopimelate D-dehydrogenase, EC 1.4.1.16
   meso-2,6-Diaminoheptanedioate + Water + Nicotinamide adenine dinucleotide phosphate <-> proton + L-2-Amino-6-oxopimelate + Nicotinamide adenine dinucleotide phosphate - reduced + Ammonium  (cytosol)
   Genes: 1158703.3.1191.peg

16. Dihydroneopterin triphosphate pyrophosphatase, EC 3.6.1.-
   7,8-dihydroneopterin 3-triphosphate(4-) + Water -> Dihydroneopterin monophosphate + proton + Diphosphate  (cytosol)

17. Dihydroneopterin monophosphate dephosphorylase, EC 3.6.1.-
   Dihydroneopterin monophosphate + Water -> Dihydroneopterin + hydrogenphosphate  (cytosol)

18. 5-Formethyltetrahydrofolate Cyclo-Ligase, EC 6.3.3.2
   5-formyltetrahydrofolate(2-) + ATP -> ADP + 5,10-Methenyltetrahydrofolate + hydrogenphosphate  (cytosol)
   Genes: U3S_RS10480

19. Methylenetetrahydrofolate Dehydrogenase (NADP), EC 1.5.1.5
   5,10-Methylenetetrahydrofolate + Nicotinamide adenine dinucleotide phosphate <-> 5,10-Methenyltetrahydrofolate + Nicotinamide adenine dinucleotide phosphate - reduced  (cytosol)
   Genes: U3S_RS07565 and U3S_RS07565

20. methylenetetrahydrofolate reductase NADPH2, EC 1.5.1.20
   5-Methyltetrahydrofolate + Nicotinamide adenine dinucleotide phosphate <-> 2 proton + 5,10-Methylenetetrahydrofolate + Nicotinamide adenine dinucleotide phosphate - reduced  (cytosol)
   Genes: U3S_RS04420

21. GTP 7, 8-8, 9-Dihydrolase, EC 3.5.4.16
   GTP + Water -> Formamidopyrimidine nucleoside triphosphate  (cytosol)
   Genes: U3S_RS05455

22. Formamidopyrimidine Nucleoside Triphosphate 7, 8-8, 9-Dihydrolase, EC 3.5.4.16
   Formamidopyrimidine nucleoside triphosphate + Water -> 2,5-Diaminopyrimidine nucleoside triphosphate + Formate + proton  (cytosol)
   Genes: U3S_RS05455

23. GTP 7, 8-8, 9-Dihydrolase, EC 3.5.4.16
   2,5-Diaminopyrimidine nucleoside triphosphate -> 2,5-Diamino-6-(5-triphosphoryl-3,4-trihydroxy-2-oxopentyl)- amino-4-oxopyrimidine  (cytosol)
   Genes: U3S_RS05455

24. 2-Amino-4-Hydroxy-6- (Erythro-1, 2, 3-Trihydroxypropyl) Dihydropteridine Triphosphate 7, 8-8, 9-Dihydrolase, EC 3.5.4.16
   7,8-dihydroneopterin 3-triphosphate(4-) + Water -> 2,5-Diamino-6-(5-triphosphoryl-3,4-trihydroxy-2-oxopentyl)- amino-4-oxopyrimidine  (cytosol)
   Genes: U3S_RS05455

Subsystem: Folate metabolism